Pathway: Nucleotide excision repair - Streptococcus agalactiae ILRI005
KEGG pathway sagi03420
Organism: Streptococcus agalactiae ILRI005 (Prokaryotes > Bacteria > Bacilli > Streptococcus)
Derived from the reference map by orthology, which does not show that the pathway is active here.
Class: Genetic Information Processing > Replication and repair

Genes
MSA_80: Transcription-repair coupling factor [K03723; EC 5.6.2.4]
MSA_18320: Excinuclease ABC subunit A [K03701]
MSA_15870: Excinuclease ABC subunit B [K03702]
MSA_13480: Excinuclease ABC subunit C [K03703]
MSA_12570: ATP-dependent DNA helicase UvrD/PcrA [K03657; EC 5.6.2.4]
MSA_4610: DNA polymerase I [K02335; EC 2.7.7.7]
MSA_9970: DNA ligase [K01972; EC 6.5.1.2]
